# Cardiolipin Biosynthesis CL(15:0/18:0/a-21:0/24:0) (SMP0662358)

Organism: Rattus norvegicus
Category: Metabolite Pathway / Metabolic
Propagated by homology from SMP0221842

## Summary
Cardiolipin (CL) is an important component of the inner mitochondrial membrane where it constitutes about 20% of the total lipid composition. It is essential for the optimal function of numerous enzymes that are involved in mitochondrial energy metabolism (Wikipedia). Cardiolipin biosynthesis occurs mainly in the mitochondria, but there also exists an alternative synthesis route for CDP-diacylglycerol that takes place in the endoplasmic reticulum. This second route may supplement this pathway. All membrane-localized enzymes are coloured dark green in the image. First, dihydroxyacetone phosphate (or glycerone phosphate) from glycolysis is used by the cytosolic enzyme glycerol-3-phosphate dehydrogenase [NAD(+)] to synthesize sn-glycerol 3-phosphate. Second, the mitochondrial outer membrane enzyme glycerol-3-phosphate acyltransferase esterifies an acyl-group to the sn-1 position of sn-glycerol 3-phosphate to form 1-acyl-sn-glycerol 3-phosphate (lysophosphatidic acid or LPA). Third, the enzyme 1-acyl-sn-glycerol-3-phosphate acyltransferase converts LPA into phosphatidic acid (PA or 1,2-diacyl-sn-glycerol 3-phosphate) by esterifying an acyl-group to the sn-2 position of the glycerol backbone. PA is then transferred to the inner mitochondrial membrane to continue cardiolipin synthesis. Fourth, magnesium-dependent phosphatidate cytidylyltransferase catalyzes the conversion of PA into CDP-diacylglycerol. Fifth, CDP-diacylglycerol--glycerol-3-phosphate 3-phosphatidyltransferase synthesizes phosphatidylglycerophosphate (PGP). Sixth, phosphatidylglycerophosphatase and protein-tyrosine phosphatase dephosphorylates PGP to form phosphatidylglycerol (PG). Last, cardiolipin synthase catalyzes the synthesis of cardiolipin by transferring a phosphatidyl group from a second CDP-diacylglycerol to PG. It requires a divalent metal cation cofactor.

## References
PMID 15057822, PMID 22673903, PMID 15489334, PMID 15632090